reduced_model_S7 (LewisLabUCSD/iCHO3K): PORPHYRIN METABOLISM
Organism: an organism or community that the file does not name
15 reactions and 15 genes.

1. 5-Aminolevulinate mitochondrial transport (5AOPtm)
   5-amino-4-oxopentanoate [cytosol] <-> 5-amino-4-oxopentanoate [mitochondrion]
   Genes: Slc25a38

2. Fe(III) reduction (ascorbate) (FE3R2e)
   l-ascorbate + 2 iron (fe3+) -> 2 H+ + dehydroascorbate + 2 iron (fe2+)  (extracellular space)
   Genes: LOC100767807

3. Heme oxygenase 1 (HOXG), EC 1.14.99.3
   5 H+ + 3 o2 + 3 NADPH + protoheme c34h30fen4o4 -> 3 h2o + 3 NADP+ + carbon monoxide + biliverdin cytosol + iron (fe2+)  (cytosol)
   Genes: Hmox1 or Hmox2

4. Nad(p)h biliverdin reductase (BILIRED), EC 1.3.1.24
   H+ + NADPH + biliverdin cytosol -> NADP+ + bilirubin cytosol  (cytosol)
   Genes: Blvrb or Blvra

5. Nadh biliverdin reductase (BILIRED2), EC 1.3.1.24
   H+ + NADH + biliverdin cytosol -> NAD+ + bilirubin cytosol  (cytosol)
   Genes: Blvrb or Blvra

6. porphobilinogen synthase (PPBNGS), EC 4.2.1.24
   2 5-amino-4-oxopentanoate -> H+ + 2 h2o + porphobilinogen  (cytosol)
   Genes: Alad

7. hydroxymethylbilane synthase (HMBS), EC 2.5.1.61, 4.3.1.8
   h2o + 4 porphobilinogen -> 4 ammonium + hydroxymethylbilane  (cytosol)
   Genes: Hmbs

8. uroporphyrinogen-III synthase (UPP3S), EC 4.2.1.75
   hydroxymethylbilane -> h2o + uroporphyrinogen iii  (cytosol)
   Genes: Uros

9. uroporphyrinogen decarboxylase (uroporphyrinogen III) (UPPDC1), EC 4.1.1.37
   4 H+ + uroporphyrinogen iii -> 4 co2 + coproporphyrinogen iii  (cytosol)
   Genes: Urod

10. coproporphyrinogen oxidase (O2 required) (CPPPGO), EC 1.3.3.3
   2 H+ + o2 + coproporphyrinogen iii -> 2 h2o + 2 co2 + protoporphyrinogen ix  (cytosol)
   Genes: Cpox

11. GAUGE-R03222 (HMR_4757)
   3 o2 + protoporphyrinogen ix <-> 3 hydrogen peroxide + protoporphyrin  (cytosol)
   Genes: Ppox

12. protoporphyrinogen IX mitochondrial transport (PPPG9tm)
   protoporphyrinogen ix [cytosol] <-> protoporphyrinogen ix [mitochondrion]
   Genes: Tmem14c

13. protoporphyrinogen oxidase, mitochondrial (PPPGOm), EC 1.3.3.4
   3 o2 + 2 protoporphyrinogen ix -> 6 h2o + 2 protoporphyrin  (mitochondrion)
   Genes: Ppox

14. Ferrochelatase, mitochondrial (FCLTm), EC 4.99.1.1
   iron (fe2+) + protoporphyrin -> 2 H+ + protoheme c34h30fen4o4  (mitochondrion)
   Genes: Fech

15. NADH:cob(III)alamine oxidoreductase (CBL2OR), EC 1.16.1.3
   H+ + NADH + 2 aquacob(iii)alamin -> 2 h2o + NAD+ + 2 cob ii alamin c62h88con13o14p  (cytosol)
   Genes: Mtrr

Genes: Slc25a38, Blvrb, Blvra, Cpox, Fech, LOC100767807, Hmbs, Ppox, Hmox1, Hmox2, Alad, Tmem14c, Uros, Urod, Mtrr